AGORA2 Mycobacterium abscessus 3A 0810 R: Fatty acid synthesis (part 2 of 2)
Organism: Mycobacterium abscessus 3A 0810 R
149 reactions and 92 genes.
Reactions are grouped by the subsystem they have in other AGORA2 strains.

reaction | equation | compartment | EC | gene rule | PMID
3OAR180: 3-oxoacyl-[acyl-carrier-protein] reductase (n-C18:0) | 3-Oxooctadecanoyl-[acyl-carrier protein] + proton + Nicotinamide adenine dinucleotide phosphate - reduced <-> (R)-3-Hydroxyoctadecanoyl-[acyl-carrier protein] + Nicotinamide adenine dinucleotide phosphate | cytoplasm | 1.1.1.100 | HJ95_RS20990 or HJ95_RS12105 or HJ95_RS05030 or HJ95_RS15585 or HJ95_RS05945 or HJ95_RS18760 or HJ95_RS02980 or HJ95_RS19665 or HJ95_RS19250 or HJ95_RS08345 or HJ95_RS01820 or HJ95_RS00040 | -
EAR160y: enoyl-[acyl-carrier-protein] reductase (NADPH) (n-C16:0) | proton + Nicotinamide adenine dinucleotide phosphate - reduced + trans-Hexadec-2-enoyl-[acyl-carrier protein] -> Nicotinamide adenine dinucleotide phosphate + Palmitoyl-ACP (n-C16:0ACP) | cytoplasm | 1.3.1.10 | HJ95_RS21585 | -
EAR180x: enoyl-[acyl-carrier-protein] reductase (NADH) (n-C18:0) | proton + Nicotinamide adenine dinucleotide - reduced + trans-octadec-2-enoyl-[acyl-carrier protein] -> Nicotinamide adenine dinucleotide + Octadecanoyl-ACP (n-C18:0ACP) | cytoplasm | 1.3.1.9 | HJ95_RS12110 | -
EAR180y: enoyl-[acyl-carrier-protein] reductase (NADPH) (n-C18:0) | proton + Nicotinamide adenine dinucleotide phosphate - reduced + trans-octadec-2-enoyl-[acyl-carrier protein] -> Nicotinamide adenine dinucleotide phosphate + Octadecanoyl-ACP (n-C18:0ACP) | cytoplasm | 1.3.1.10 | HJ95_RS21585 | -
EAR40x: enoyl-[acyl-carrier-protein] reductase (NADH) (n-C4:0) | But-2-enoyl-[acyl-carrier protein] + proton + Nicotinamide adenine dinucleotide - reduced -> Butyryl-ACP (n-C4:0ACP) + Nicotinamide adenine dinucleotide | cytoplasm | 1.3.1.9 | HJ95_RS12110 | -
3OAS60: 3-oxoacyl-[acyl-carrier-protein] synthase (n-C6:0) | Butyryl-ACP (n-C4:0ACP) + proton + Malonyl-[acyl-carrier protein] -> 3-Oxohexanoyl-[acyl-carrier protein] + acyl carrier protein + Carbon dioxide | cytoplasm | 2.3.1.41 | (HJ95_RS16365 or HJ95_RS15595 or HJ95_RS15605 or HJ95_RS02170) and (HJ95_RS14990 or HJ95_RS20065 or HJ95_RS07610) | -
3OAR60: 3-oxoacyl-[acyl-carrier-protein] reductase (n-C6:0) | 3-Oxohexanoyl-[acyl-carrier protein] + proton + Nicotinamide adenine dinucleotide phosphate - reduced <-> (R)-3-Hydroxyhexanoyl-[acyl-carrier protein] + Nicotinamide adenine dinucleotide phosphate | cytoplasm | 1.1.1.100 | HJ95_RS20990 or HJ95_RS15585 or HJ95_RS05945 or HJ95_RS12105 or HJ95_RS05030 or HJ95_RS19665 or HJ95_RS19250 or HJ95_RS02980 or HJ95_RS18760 or HJ95_RS08345 or HJ95_RS00040 or HJ95_RS01820 | -
EAR40y: enoyl-[acyl-carrier-protein] reductase (NADPH) (n-C4:0) | But-2-enoyl-[acyl-carrier protein] + proton + Nicotinamide adenine dinucleotide phosphate - reduced -> Butyryl-ACP (n-C4:0ACP) + Nicotinamide adenine dinucleotide phosphate | cytoplasm | 1.3.1.10 | HJ95_RS21585 | -
EAR4M5: 4mtpent2eACP[c][e]:nad[c]P+ oxidoreductase (A-specific) | 4-methyl-trans-pent-2-enoyl-ACP + proton + Nicotinamide adenine dinucleotide phosphate - reduced -> 4-methyl-pentanoyl-ACP + Nicotinamide adenine dinucleotide phosphate | cytoplasm | 1.3.1.10 | HJ95_RS21585 | -
3OAS4M5: 4-methyl-pentanoyl-ACPmalonyl-[acyl-carrier-protein] C-acyltransferase (decarboxylating) | 4-methyl-pentanoyl-ACP + proton + Malonyl-[acyl-carrier protein] -> 6-methyl-3-oxo-heptanoyl-ACP + acyl carrier protein + Carbon dioxide | cytoplasm | 2.3.1.41 | (HJ95_RS14990 or HJ95_RS07610 or HJ95_RS20065) and (HJ95_RS02170 or HJ95_RS15595 or HJ95_RS16365 or HJ95_RS15605) | -
3OAR6M7: 6-methyl-3-oxo-heptanoyl-ACPNADP+ oxidoreductase | 6-methyl-3-oxo-heptanoyl-ACP + proton + Nicotinamide adenine dinucleotide phosphate - reduced <-> 6-methyl-3-hydroxy-heptanoyl-ACP + Nicotinamide adenine dinucleotide phosphate | cytoplasm | 1.1.1.100 | HJ95_RS19250 or HJ95_RS19665 or HJ95_RS02980 or HJ95_RS18760 or HJ95_RS01820 or HJ95_RS00040 or HJ95_RS08345 or HJ95_RS20990 or HJ95_RS05945 or HJ95_RS15585 or HJ95_RS12105 or HJ95_RS05030 | -
EAR4M5x: 4-methyl-trans-pent-2-enoyl-ACPNAD+ oxidoreductase (A-specific) | 4-methyl-trans-pent-2-enoyl-ACP + proton + Nicotinamide adenine dinucleotide - reduced -> 4-methyl-pentanoyl-ACP + Nicotinamide adenine dinucleotide | cytoplasm | 1.3.1.9 | HJ95_RS12110 | -
EAR60x: enoyl-[acyl-carrier-protein] reductase (NADH) (n-C6:0) | proton + Nicotinamide adenine dinucleotide - reduced + trans-Hex-2-enoyl-[acyl-carrier protein] -> Hexanoyl-ACP (n-C6:0ACP) + Nicotinamide adenine dinucleotide | cytoplasm | 1.3.1.9 | HJ95_RS12110 | -
3OAS80: 3-oxoacyl-[acyl-carrier-protein] synthase (n-C8:0) | proton + Hexanoyl-ACP (n-C6:0ACP) + Malonyl-[acyl-carrier protein] -> 3-Oxooctanoyl-[acyl-carrier protein] + acyl carrier protein + Carbon dioxide | cytoplasm | 2.3.1.41 | (HJ95_RS14990 or HJ95_RS20065 or HJ95_RS07610) and (HJ95_RS15605 or HJ95_RS16365 or HJ95_RS15595 or HJ95_RS02170) | -
3OAR80: 3-oxoacyl-[acyl-carrier-protein] reductase (n-C8:0) | 3-Oxooctanoyl-[acyl-carrier protein] + proton + Nicotinamide adenine dinucleotide phosphate - reduced <-> (R)-3-Hydroxyoctanoyl-[acyl-carrier protein] + Nicotinamide adenine dinucleotide phosphate | cytoplasm | 1.1.1.100 | HJ95_RS12105 or HJ95_RS05030 or HJ95_RS15585 or HJ95_RS05945 or HJ95_RS20990 or HJ95_RS08345 or HJ95_RS01820 or HJ95_RS00040 or HJ95_RS18760 or HJ95_RS02980 or HJ95_RS19665 or HJ95_RS19250 | -
EAR60y: enoyl-[acyl-carrier-protein] reductase (NADPH) (n-C6:0) | proton + Nicotinamide adenine dinucleotide phosphate - reduced + trans-Hex-2-enoyl-[acyl-carrier protein] -> Hexanoyl-ACP (n-C6:0ACP) + Nicotinamide adenine dinucleotide phosphate | cytoplasm | 1.3.1.10 | HJ95_RS21585 | -
EAR6M7: 6mthept2eACP[c][e]:nad[c]P+ oxidoreductase (A-specific) | 6-methyl-trans-hept-2-enoyl-ACP + proton + Nicotinamide adenine dinucleotide phosphate - reduced -> 6-methyl-heptanoyl-ACP + Nicotinamide adenine dinucleotide phosphate | cytoplasm | 1.3.1.10 | HJ95_RS21585 | -
3OAS6M7: 6-methyl-heptanoyl-ACPmalonyl-[acyl-carrier-protein] C-acyltransferase (decarboxylating) | 6-methyl-heptanoyl-ACP + proton + Malonyl-[acyl-carrier protein] -> 8-methyl-3-oxo-nonanoyl-ACP + acyl carrier protein + Carbon dioxide | cytoplasm | 2.3.1.41 | (HJ95_RS02170 or HJ95_RS16365 or HJ95_RS15595 or HJ95_RS15605) and (HJ95_RS20065 or HJ95_RS07610 or HJ95_RS14990) | -
3OAR8M9: 8-methyl-3-oxo-nonanoyl-ACPNADP+ oxidoreductase | 8-methyl-3-oxo-nonanoyl-ACP + proton + Nicotinamide adenine dinucleotide phosphate - reduced <-> 8-methyl-3-hydroxy-nonanoyl-ACP + Nicotinamide adenine dinucleotide phosphate | cytoplasm | 1.1.1.100 | HJ95_RS01820 or HJ95_RS00040 or HJ95_RS08345 or HJ95_RS19250 or HJ95_RS19665 or HJ95_RS02980 or HJ95_RS18760 or HJ95_RS05945 or HJ95_RS15585 or HJ95_RS12105 or HJ95_RS05030 or HJ95_RS20990 | -
EAR6M7x: 6-methyl-trans-hept-2-enoyl-ACPNAD+ oxidoreductase (A-specific) | 6-methyl-trans-hept-2-enoyl-ACP + proton + Nicotinamide adenine dinucleotide - reduced -> 6-methyl-heptanoyl-ACP + Nicotinamide adenine dinucleotide | cytoplasm | 1.3.1.9 | HJ95_RS12110 | -
EAR80x: enoyl-[acyl-carrier-protein] reductase (NADH) (n-C8:0) | proton + Nicotinamide adenine dinucleotide - reduced + trans-Oct-2-enoyl-[acyl-carrier protein] -> Nicotinamide adenine dinucleotide + Octanoyl-ACP (n-C8:0ACP) | cytoplasm | 1.3.1.9 | HJ95_RS12110 | -
3OAS100: 3-oxoacyl-[acyl-carrier-protein] synthase (n-C10:0) | proton + Malonyl-[acyl-carrier protein] + Octanoyl-ACP (n-C8:0ACP) -> 3-Oxodecanoyl-[acyl-carrier protein] + acyl carrier protein + Carbon dioxide | cytoplasm | 2.3.1.41 | (HJ95_RS02170 or HJ95_RS15605 or HJ95_RS16365 or HJ95_RS15595) and (HJ95_RS20065 or HJ95_RS07610 or HJ95_RS14990) | -
3OAR100: 3-oxoacyl-[acyl-carrier-protein] reductase (n-C10:0) | 3-Oxodecanoyl-[acyl-carrier protein] + proton + Nicotinamide adenine dinucleotide phosphate - reduced <-> (R)-3-Hydroxydecanoyl-[acyl-carrier protein] + Nicotinamide adenine dinucleotide phosphate | cytoplasm | 1.1.1.100 | HJ95_RS08345 or HJ95_RS01820 or HJ95_RS00040 or HJ95_RS02980 or HJ95_RS18760 or HJ95_RS19665 or HJ95_RS19250 or HJ95_RS05030 or HJ95_RS12105 or HJ95_RS15585 or HJ95_RS05945 or HJ95_RS20990 | -
EAR80y: enoyl-[acyl-carrier-protein] reductase (NADPH) (n-C8:0) | proton + Nicotinamide adenine dinucleotide phosphate - reduced + trans-Oct-2-enoyl-[acyl-carrier protein] -> Nicotinamide adenine dinucleotide phosphate + Octanoyl-ACP (n-C8:0ACP) | cytoplasm | 1.3.1.10 | HJ95_RS21585 | -
EAR8M9: 8mtnon2eACP[c][e]:nad[c]P+ oxidoreductase (A-specific) | 8-methyl-trans-non-2-enoyl-ACP + proton + Nicotinamide adenine dinucleotide phosphate - reduced -> 8-methyl-nonanoyl-ACP + Nicotinamide adenine dinucleotide phosphate | cytoplasm | 1.3.1.10 | HJ95_RS21585 | -
3OAS8M9: 8-methyl-nonanoyl-ACPmalonyl-[acyl-carrier-protein] C-acyltransferase (decarboxylating) | 8-methyl-nonanoyl-ACP + proton + Malonyl-[acyl-carrier protein] -> 10-methyl-3-oxo-undecanoyl-ACP + acyl carrier protein + Carbon dioxide | cytoplasm | 2.3.1.41 | (HJ95_RS20065 or HJ95_RS07610 or HJ95_RS14990) and (HJ95_RS02170 or HJ95_RS15605 or HJ95_RS16365 or HJ95_RS15595) | -
3OAR10M11: 10-methyl-3-oxo-undecanoyl-ACPNADP+ oxidoreductase | 10-methyl-3-oxo-undecanoyl-ACP + proton + Nicotinamide adenine dinucleotide phosphate - reduced <-> 10-methyl-3-hydroxy-undecanoyl-ACP + Nicotinamide adenine dinucleotide phosphate | cytoplasm | 1.1.1.100 | HJ95_RS19665 or HJ95_RS19250 or HJ95_RS18760 or HJ95_RS02980 or HJ95_RS08345 or HJ95_RS00040 or HJ95_RS01820 or HJ95_RS20990 or HJ95_RS15585 or HJ95_RS05945 or HJ95_RS05030 or HJ95_RS12105 | -
EAR8M9x: 8-methyl-trans-non-2-enoyl-ACPNAD+ oxidoreductase (A-specific) | 8-methyl-trans-non-2-enoyl-ACP + proton + Nicotinamide adenine dinucleotide - reduced -> 8-methyl-nonanoyl-ACP + Nicotinamide adenine dinucleotide | cytoplasm | 1.3.1.9 | HJ95_RS12110 | -
ECOAH12: 3-hydroxyacyl-CoA dehydratase (3-hydroxyisobutyryl-CoA) | 2-Methylprop-2-enoyl-CoA + Water -> (S)-3-Hydroxyisobutyryl-CoA | cytoplasm | 4.2.1.17 | HJ95_RS19835 or HJ95_RS02355 or HJ95_RS08725 or HJ95_RS15470 or HJ95_RS21560 or HJ95_RS09085 or HJ95_RS05870 or HJ95_RS09845 or HJ95_RS20955 or HJ95_RS21230 or HJ95_RS21220 or HJ95_RS18315 or HJ95_RS21550 or HJ95_RS24395 or HJ95_RS12035 or HJ95_RS13520 or HJ95_RS04340 or HJ95_RS08565 or HJ95_RS03035 or HJ95_RS20850 or HJ95_RS02265 or HJ95_RS05880 | -
ECOAH9: 2-Methylprop-2-enoyl-CoA (2-Methylbut-2-enoyl-CoA) | 2-methylcrotonoyl-CoA(4-) + Water <-> (2S,3S)-3-hydroxy-2-methylbutanoyl-CoA(4-) | cytoplasm | 4.2.1.17 | HJ95_RS21560 or HJ95_RS09085 or HJ95_RS05870 or HJ95_RS09845 or HJ95_RS20955 or HJ95_RS21220 or HJ95_RS21230 or HJ95_RS18315 or HJ95_RS21550 or HJ95_RS24395 or HJ95_RS12035 or HJ95_RS02355 or HJ95_RS08725 or HJ95_RS15470 or HJ95_RS20850 or HJ95_RS02265 or HJ95_RS05880 or HJ95_RS04340 or HJ95_RS13520 or HJ95_RS08565 or HJ95_RS03035 or HJ95_RS21480 | -
HACD9: 3-hydroxyacyl-CoA dehydrogenase (2-Methylacetoacetyl-CoA) | (2S,3S)-3-hydroxy-2-methylbutanoyl-CoA(4-) + Nicotinamide adenine dinucleotide <-> 2-methylacetoacetyl-CoA(4-) + proton + Nicotinamide adenine dinucleotide - reduced | cytoplasm | 1.1.1.35 | HJ95_RS21480 and (HJ95_RS21925 or HJ95_RS21935 or HJ95_RS04685 or HJ95_RS21480) | -
FACOAL140i: Fatty-Acid- Coenzyme A Ligase (Tetradecanoate) | ATP + Coenzyme A + tetradecanoate (n-C14:0) -> AMP + Diphosphate + Tetradecanoyl-CoA (n-C14:0CoA) | cytoplasm | 6.2.1.3 | HJ95_RS01775 or HJ95_RS08640 or HJ95_RS07350 or HJ95_RS04345 or HJ95_RS10895 or HJ95_RS22730 or HJ95_RS02405 or HJ95_RS14250 or HJ95_RS10900 or HJ95_RS16970 or HJ95_RS19070 or HJ95_RS08305 or HJ95_RS27345 or HJ95_RS13175 or HJ95_RS02925 or HJ95_RS13025 or HJ95_RS21075 or HJ95_RS16425 or HJ95_RS04665 or HJ95_RS16160 or HJ95_RS03285 or HJ95_RS08035 or HJ95_RS03455 or HJ95_RS07585 or HJ95_RS04360 or HJ95_RS19120 or HJ95_RS22410 or HJ95_RS03355 or HJ95_RS15850 or HJ95_RS15370 or HJ95_RS19065 or HJ95_RS12820 or HJ95_RS19900 or HJ95_RS02360 or HJ95_RS18335 or HJ95_RS15450 or HJ95_RS02080 or HJ95_RS07525 or HJ95_RS20070 | -
FACOAL160i: C160 Fatty Acid Activation | ATP + Coenzyme A + Hexadecanoate (n-C16:0) -> AMP + Palmitoyl-CoA (n-C16:0CoA) + Diphosphate | cytoplasm | 6.2.1.3 | HJ95_RS10895 or HJ95_RS04345 or HJ95_RS07350 or HJ95_RS08640 or HJ95_RS01775 or HJ95_RS19070 or HJ95_RS16970 or HJ95_RS08305 or HJ95_RS02405 or HJ95_RS22730 or HJ95_RS10900 or HJ95_RS14250 or HJ95_RS16425 or HJ95_RS21075 or HJ95_RS04665 or HJ95_RS02925 or HJ95_RS13025 or HJ95_RS13175 or HJ95_RS27345 or HJ95_RS08035 or HJ95_RS03285 or HJ95_RS16160 or HJ95_RS04360 or HJ95_RS03455 or HJ95_RS07585 or HJ95_RS03355 or HJ95_RS19120 or HJ95_RS22410 or HJ95_RS19900 or HJ95_RS19065 or HJ95_RS12820 or HJ95_RS15370 or HJ95_RS15850 or HJ95_RS07525 or HJ95_RS02080 or HJ95_RS20070 or HJ95_RS15450 or HJ95_RS02360 or HJ95_RS18335 | -
FACOAL161: Fatty-Acid- Coenzyme A Ligase (Hexadecenoate) | ATP + Coenzyme A + Hexadecenoate (n-C16:1) <-> AMP + Hexadecenoyl-CoA (n-C16:1CoA) + Diphosphate | cytoplasm | - | HJ95_RS15450 or HJ95_RS07525 or HJ95_RS02080 or HJ95_RS20070 or HJ95_RS18335 or HJ95_RS02360 or HJ95_RS19065 or HJ95_RS12820 or HJ95_RS19900 or HJ95_RS15850 or HJ95_RS15370 or HJ95_RS03355 or HJ95_RS22410 or HJ95_RS19120 or HJ95_RS07585 or HJ95_RS03455 or HJ95_RS04360 or HJ95_RS03285 or HJ95_RS08035 or HJ95_RS16160 or HJ95_RS02925 or HJ95_RS13025 or HJ95_RS04665 or HJ95_RS16425 or HJ95_RS21075 or HJ95_RS27345 or HJ95_RS13175 or HJ95_RS08305 or HJ95_RS16970 or HJ95_RS19070 or HJ95_RS10900 or HJ95_RS14250 or HJ95_RS22730 or HJ95_RS02405 or HJ95_RS07350 or HJ95_RS08640 or HJ95_RS04345 or HJ95_RS10895 or HJ95_RS01775 | -
FACOAL180i: C180 Fatty Acid Activation | ATP + Coenzyme A + octadecanoate (n-C18:0) -> AMP + Diphosphate + Stearoyl-CoA (n-C18:0CoA) | cytoplasm | 6.2.1.3 | HJ95_RS03355 or HJ95_RS19120 or HJ95_RS22410 or HJ95_RS07585 or HJ95_RS03455 or HJ95_RS04360 or HJ95_RS15450 or HJ95_RS07525 or HJ95_RS02080 or HJ95_RS20070 or HJ95_RS02360 or HJ95_RS18335 or HJ95_RS12820 or HJ95_RS19065 or HJ95_RS19900 or HJ95_RS15850 or HJ95_RS15370 or HJ95_RS16970 or HJ95_RS19070 or HJ95_RS08305 or HJ95_RS22730 or HJ95_RS02405 or HJ95_RS10900 or HJ95_RS14250 or HJ95_RS07350 or HJ95_RS08640 or HJ95_RS04345 or HJ95_RS10895 or HJ95_RS01775 or HJ95_RS03285 or HJ95_RS08035 or HJ95_RS16160 or HJ95_RS13025 or HJ95_RS02925 or HJ95_RS21075 or HJ95_RS16425 or HJ95_RS04665 or HJ95_RS27345 or HJ95_RS13175 | -
FACOAL181i: C181 Fatty Acid Activation | ATP + Coenzyme A + octadecenoate (n-C18:1) -> AMP + Octadecenoyl-CoA (n-C18:1CoA) + Diphosphate | cytoplasm | 6.2.1.3 | HJ95_RS01775 or HJ95_RS08640 or HJ95_RS07350 or HJ95_RS10895 or HJ95_RS04345 or HJ95_RS14250 or HJ95_RS10900 or HJ95_RS22730 or HJ95_RS02405 or HJ95_RS08305 or HJ95_RS16970 or HJ95_RS19070 or HJ95_RS27345 or HJ95_RS13175 or HJ95_RS02925 or HJ95_RS13025 or HJ95_RS04665 or HJ95_RS16425 or HJ95_RS21075 or HJ95_RS16160 or HJ95_RS03285 or HJ95_RS08035 or HJ95_RS07585 or HJ95_RS03455 or HJ95_RS04360 or HJ95_RS22410 or HJ95_RS19120 or HJ95_RS03355 or HJ95_RS15370 or HJ95_RS15850 or HJ95_RS12820 or HJ95_RS19065 or HJ95_RS19900 or HJ95_RS18335 or HJ95_RS02360 or HJ95_RS15450 or HJ95_RS07525 or HJ95_RS02080 or HJ95_RS20070 | -
FACOALAI15: fatty-acid--CoA ligase (ANTEISO15) | ATP + Coenzyme A + Fatty acid (Anteiso-C15:0) <-> fa4coa,Anteiso-C15:0 CoA Anteisopentadecanoyl-CoA + AMP + Diphosphate | cytoplasm | 6.2.1.3 | HJ95_RS16970 or HJ95_RS19070 or HJ95_RS08305 or HJ95_RS22730 or HJ95_RS02405 or HJ95_RS10900 or HJ95_RS14250 or HJ95_RS07350 or HJ95_RS08640 or HJ95_RS04345 or HJ95_RS10895 or HJ95_RS01775 or HJ95_RS03285 or HJ95_RS08035 or HJ95_RS16160 or HJ95_RS13025 or HJ95_RS02925 or HJ95_RS16425 or HJ95_RS21075 or HJ95_RS04665 or HJ95_RS27345 or HJ95_RS13175 or HJ95_RS03355 or HJ95_RS19120 or HJ95_RS22410 or HJ95_RS04360 or HJ95_RS03455 or HJ95_RS07585 or HJ95_RS15450 or HJ95_RS02080 or HJ95_RS07525 or HJ95_RS20070 or HJ95_RS02360 or HJ95_RS18335 or HJ95_RS12820 or HJ95_RS19065 or HJ95_RS19900 or HJ95_RS15850 or HJ95_RS15370 | -
FACOALAI17: fatty-acid--CoA ligase (ANTEISO17) | ATP + Coenzyme A + Fatty acid (Anteiso-C17:0) <-> fa12coa,Anteiso-C17:0 CoA Anteisoheptadecanoyl-CoA + AMP + Diphosphate | cytoplasm | 6.2.1.3 | HJ95_RS07585 or HJ95_RS03455 or HJ95_RS04360 or HJ95_RS19120 or HJ95_RS22410 or HJ95_RS03355 or HJ95_RS15370 or HJ95_RS15850 or HJ95_RS19065 or HJ95_RS12820 or HJ95_RS19900 or HJ95_RS02360 or HJ95_RS18335 or HJ95_RS15450 or HJ95_RS02080 or HJ95_RS07525 or HJ95_RS20070 or HJ95_RS01775 or HJ95_RS07350 or HJ95_RS08640 or HJ95_RS04345 or HJ95_RS10895 or HJ95_RS22730 or HJ95_RS02405 or HJ95_RS10900 or HJ95_RS14250 or HJ95_RS16970 or HJ95_RS19070 or HJ95_RS08305 or HJ95_RS27345 or HJ95_RS13175 or HJ95_RS02925 or HJ95_RS13025 or HJ95_RS16425 or HJ95_RS21075 or HJ95_RS04665 or HJ95_RS16160 or HJ95_RS03285 or HJ95_RS08035 | -
FACOALI14: fatty-acid--CoA ligase (ISO14) | ATP + Coenzyme A + Fatty acid (Iso-C14:0) <-> AMP + fa1coa,Iso-C14:0 CoA Isotetradecanoyl-CoA + Diphosphate | cytoplasm | 6.2.1.3 | HJ95_RS15450 or HJ95_RS02080 or HJ95_RS07525 or HJ95_RS20070 or HJ95_RS02360 or HJ95_RS18335 or HJ95_RS12820 or HJ95_RS19065 or HJ95_RS19900 or HJ95_RS15850 or HJ95_RS15370 or HJ95_RS03355 or HJ95_RS19120 or HJ95_RS22410 or HJ95_RS07585 or HJ95_RS03455 or HJ95_RS04360 or HJ95_RS03285 or HJ95_RS08035 or HJ95_RS16160 or HJ95_RS02925 or HJ95_RS13025 or HJ95_RS16425 or HJ95_RS21075 or HJ95_RS04665 or HJ95_RS27345 or HJ95_RS13175 or HJ95_RS16970 or HJ95_RS19070 or HJ95_RS08305 or HJ95_RS22730 or HJ95_RS02405 or HJ95_RS14250 or HJ95_RS10900 or HJ95_RS07350 or HJ95_RS08640 or HJ95_RS10895 or HJ95_RS04345 or HJ95_RS01775 | -
FACOALI15: fatty-acid--CoA ligase (ISO15) | ATP + Coenzyme A + Fatty acid (Iso-C15:0) <-> AMP + fa3coa,Iso-C15:0 CoA Isopentadecanoyl-CoA + Diphosphate | cytoplasm | 6.2.1.3 | HJ95_RS03355 or HJ95_RS19120 or HJ95_RS22410 or HJ95_RS04360 or HJ95_RS03455 or HJ95_RS07585 or HJ95_RS15450 or HJ95_RS07525 or HJ95_RS02080 or HJ95_RS20070 or HJ95_RS02360 or HJ95_RS18335 or HJ95_RS12820 or HJ95_RS19065 or HJ95_RS19900 or HJ95_RS15850 or HJ95_RS15370 or HJ95_RS16970 or HJ95_RS19070 or HJ95_RS08305 or HJ95_RS22730 or HJ95_RS02405 or HJ95_RS14250 or HJ95_RS10900 or HJ95_RS08640 or HJ95_RS07350 or HJ95_RS04345 or HJ95_RS10895 or HJ95_RS01775 or HJ95_RS03285 or HJ95_RS08035 or HJ95_RS16160 or HJ95_RS13025 or HJ95_RS02925 or HJ95_RS21075 or HJ95_RS04665 or HJ95_RS16425 or HJ95_RS27345 or HJ95_RS13175 | -
FACOALI16: fatty-acid--CoA ligase (ISO16) | ATP + Coenzyme A + Fatty acid (iso-C16:0) <-> AMP + fa6coa,Iso-C16:0 CoA Isohexadecanoyl-CoA + Diphosphate | cytoplasm | 6.2.1.3 | HJ95_RS08035 or HJ95_RS03285 or HJ95_RS16160 or HJ95_RS04665 or HJ95_RS21075 or HJ95_RS16425 or HJ95_RS02925 or HJ95_RS13025 or HJ95_RS13175 or HJ95_RS27345 or HJ95_RS08305 or HJ95_RS19070 or HJ95_RS16970 or HJ95_RS10900 or HJ95_RS14250 or HJ95_RS02405 or HJ95_RS22730 or HJ95_RS10895 or HJ95_RS04345 or HJ95_RS07350 or HJ95_RS08640 or HJ95_RS01775 or HJ95_RS02080 or HJ95_RS07525 or HJ95_RS20070 or HJ95_RS15450 or HJ95_RS18335 or HJ95_RS02360 or HJ95_RS19900 or HJ95_RS12820 or HJ95_RS19065 or HJ95_RS15370 or HJ95_RS15850 or HJ95_RS03355 or HJ95_RS22410 or HJ95_RS19120 or HJ95_RS07585 or HJ95_RS03455 or HJ95_RS04360 | -
FACOALI17: fatty-acid--CoA ligase (ISO17) | ATP + Coenzyme A + Fatty acid (Iso-C17:0) <-> AMP + fa11coa, Iso-C17:0 CoA Isoheptadecanoyl-CoA + Diphosphate | cytoplasm | 6.2.1.3 | HJ95_RS02360 or HJ95_RS18335 or HJ95_RS07525 or HJ95_RS02080 or HJ95_RS20070 or HJ95_RS15450 or HJ95_RS15850 or HJ95_RS15370 or HJ95_RS19900 or HJ95_RS12820 or HJ95_RS19065 or HJ95_RS19120 or HJ95_RS22410 or HJ95_RS03355 or HJ95_RS04360 or HJ95_RS03455 or HJ95_RS07585 or HJ95_RS16160 or HJ95_RS08035 or HJ95_RS03285 or HJ95_RS13175 or HJ95_RS27345 or HJ95_RS21075 or HJ95_RS16425 or HJ95_RS04665 or HJ95_RS13025 or HJ95_RS02925 or HJ95_RS02405 or HJ95_RS22730 or HJ95_RS10900 or HJ95_RS14250 or HJ95_RS19070 or HJ95_RS16970 or HJ95_RS08305 or HJ95_RS01775 or HJ95_RS10895 or HJ95_RS04345 or HJ95_RS08640 or HJ95_RS07350 | -
HACD1: 3-hydroxyacyl-CoA dehydrogenase (acetoacetyl-CoA) | Acetoacetyl-CoA + proton + Nicotinamide adenine dinucleotide - reduced <-> (S)-3-hydroxybutanoyl-CoA(4-) + Nicotinamide adenine dinucleotide | cytoplasm | 1.1.1.35 | (HJ95_RS04685 or HJ95_RS21480 or HJ95_RS21935 or HJ95_RS21925) and HJ95_RS21480 | -
ECOAH1: 3-hydroxyacyl-CoA dehydratase (3-hydroxybutanoyl-CoA) | (S)-3-hydroxybutanoyl-CoA(4-) <-> crotonoyl-CoA(4-) + Water | cytoplasm | 4.2.1.17 | HJ95_RS05870 or HJ95_RS09845 or HJ95_RS21560 or HJ95_RS09085 or HJ95_RS21550 or HJ95_RS12035 or HJ95_RS24395 or HJ95_RS21230 or HJ95_RS21220 or HJ95_RS20955 or HJ95_RS18315 or HJ95_RS08725 or HJ95_RS02355 or HJ95_RS15470 or HJ95_RS20850 or HJ95_RS02265 or HJ95_RS05880 or HJ95_RS04340 or HJ95_RS13520 or HJ95_RS03035 or HJ95_RS08565 | -
HACD2: 3-hydroxyacyl-CoA dehydrogenase (3-oxohexanoyl-CoA) | 3-Oxohexanoyl-CoA + proton + Nicotinamide adenine dinucleotide - reduced <-> (S)-3-Hydroxyhexanoyl-CoA + Nicotinamide adenine dinucleotide | cytoplasm | 1.1.1.35 | HJ95_RS21480 and (HJ95_RS21925 or HJ95_RS21935 or HJ95_RS21480 or HJ95_RS04685) | -
HACD3: 3-hydroxyacyl-CoA dehydrogenase (3-oxooctanoyl-CoA) | 3-Oxooctanoyl-CoA + proton + Nicotinamide adenine dinucleotide - reduced <-> (S)-3-Hydroxyoctanoyl-CoA + Nicotinamide adenine dinucleotide | cytoplasm | 1.1.1.35 | HJ95_RS21480 and (HJ95_RS21935 or HJ95_RS21925 or HJ95_RS04685 or HJ95_RS21480) | -
ECOAH3: 3-hydroxyacyl-CoA dehydratase (3-hydroxyoctanoyl-CoA) | (S)-3-Hydroxyoctanoyl-CoA <-> Water + trans-Oct-2-enoyl-CoA | cytoplasm | 4.2.1.17 | HJ95_RS04340 or HJ95_RS13520 or HJ95_RS08565 or HJ95_RS03035 or HJ95_RS02265 or HJ95_RS20850 or HJ95_RS05880 or HJ95_RS02355 or HJ95_RS08725 or HJ95_RS15470 or HJ95_RS09085 or HJ95_RS21560 or HJ95_RS09845 or HJ95_RS05870 or HJ95_RS18315 or HJ95_RS21230 or HJ95_RS21220 or HJ95_RS20955 or HJ95_RS12035 or HJ95_RS24395 or HJ95_RS21550 | -
ACOAD3rev: acyl-CoA dehydrogenase (octanoyl-CoA), reversed | proton + Nicotinamide adenine dinucleotide - reduced + trans-Oct-2-enoyl-CoA -> Nicotinamide adenine dinucleotide + Octanoyl-CoA (n-C8:0CoA) | cytoplasm | 1.3.8.7, 1.3.8.8 | HJ95_RS08055 or HJ95_RS22740 or HJ95_RS13860 or HJ95_RS07590 or HJ95_RS10970 or HJ95_RS03475 | -
HACD4: 3-hydroxyacyl-CoA dehydrogenase (3-oxodecanoyl-CoA) | 3-Oxodecanoyl-CoA + proton + Nicotinamide adenine dinucleotide - reduced <-> (S)-3-Hydroxydecanoyl-CoA + Nicotinamide adenine dinucleotide | cytoplasm | 1.1.1.35 | HJ95_RS21480 and (HJ95_RS04685 or HJ95_RS21480 or HJ95_RS21925 or HJ95_RS21935) | -
ECOAH4: 3-hydroxyacyl-CoA dehydratase (3-hydroxydecanoyl-CoA) | (S)-3-Hydroxydecanoyl-CoA <-> trans-Dec-2-enoyl-CoA + Water | cytoplasm | 4.2.1.17 | HJ95_RS02355 or HJ95_RS08725 or HJ95_RS15470 or HJ95_RS21560 or HJ95_RS09085 or HJ95_RS05870 or HJ95_RS09845 or HJ95_RS21230 or HJ95_RS20955 or HJ95_RS21220 or HJ95_RS18315 or HJ95_RS21550 or HJ95_RS12035 or HJ95_RS24395 or HJ95_RS04340 or HJ95_RS13520 or HJ95_RS08565 or HJ95_RS03035 or HJ95_RS20850 or HJ95_RS02265 or HJ95_RS05880 | -
ACOAD4rev: acyl-CoA dehydrogenase (decanoyl-CoA), reversed | trans-Dec-2-enoyl-CoA + proton + Nicotinamide adenine dinucleotide - reduced -> Decanoyl-CoA (n-C10:0CoA) + Nicotinamide adenine dinucleotide | cytoplasm | 1.3.8.7, 1.3.8.8 | HJ95_RS10970 or HJ95_RS03475 or HJ95_RS07590 or HJ95_RS22740 or HJ95_RS13860 or HJ95_RS08055 | -
HACD5: 3-hydroxyacyl-CoA dehydrogenase (3-oxododecanoyl-CoA) | 3-Oxododecanoyl-CoA + proton + Nicotinamide adenine dinucleotide - reduced <-> (S)-3-Hydroxydodecanoyl-CoA + Nicotinamide adenine dinucleotide | cytoplasm | 1.1.1.35 | (HJ95_RS21480 or HJ95_RS04685 or HJ95_RS21935 or HJ95_RS21925) and HJ95_RS21480 | -
ECOAH5: 3-hydroxyacyl-CoA dehydratase (3-hydroxydodecanoyl-CoA) | (S)-3-Hydroxydodecanoyl-CoA <-> trans-Dodec-2-enoyl-CoA + Water | cytoplasm | 4.2.1.17 | HJ95_RS08725 or HJ95_RS02355 or HJ95_RS15470 or HJ95_RS05870 or HJ95_RS09845 or HJ95_RS21560 or HJ95_RS09085 or HJ95_RS21550 or HJ95_RS12035 or HJ95_RS24395 or HJ95_RS20955 or HJ95_RS21220 or HJ95_RS21230 or HJ95_RS18315 or HJ95_RS13520 or HJ95_RS04340 or HJ95_RS03035 or HJ95_RS08565 or HJ95_RS20850 or HJ95_RS02265 or HJ95_RS05880 | -
ACOAD5rev: acyl-CoA dehydrogenase (dodecanoyl-CoA), reversed | trans-Dodec-2-enoyl-CoA + proton + Nicotinamide adenine dinucleotide - reduced -> Dodecanoyl-CoA (n-C12:0CoA) + Nicotinamide adenine dinucleotide | cytoplasm | 1.3.8.7, 1.3.8.8 | HJ95_RS22740 or HJ95_RS13860 or HJ95_RS08055 or HJ95_RS07590 or HJ95_RS10970 or HJ95_RS03475 | -
HACD6: 3-hydroxyacyl-CoA dehydrogenase (3-oxotetradecanoyl-CoA) | 3-Oxotetradecanoyl-CoA + proton + Nicotinamide adenine dinucleotide - reduced <-> (S)-3-Hydroxytetradecanoyl-CoA + Nicotinamide adenine dinucleotide | cytoplasm | 1.1.1.35 | HJ95_RS21480 and (HJ95_RS21925 or HJ95_RS21935 or HJ95_RS04685 or HJ95_RS21480) | -
ECOAH6: 3-hydroxyacyl-CoA dehydratase (3-hydroxytetradecanoyl-CoA) | (S)-3-Hydroxytetradecanoyl-CoA <-> Water + trans-Tetradec-2-enoyl-CoA | cytoplasm | 4.2.1.17 | HJ95_RS04340 or HJ95_RS13520 or HJ95_RS03035 or HJ95_RS08565 or HJ95_RS20850 or HJ95_RS02265 or HJ95_RS05880 or HJ95_RS08725 or HJ95_RS02355 or HJ95_RS15470 or HJ95_RS05870 or HJ95_RS09845 or HJ95_RS21560 or HJ95_RS09085 or HJ95_RS21550 or HJ95_RS24395 or HJ95_RS12035 or HJ95_RS21230 or HJ95_RS20955 or HJ95_RS21220 or HJ95_RS18315 | -
ACOAD6rev: acyl-CoA dehydrogenase (tetradecanoyl-CoA), reversed | proton + Nicotinamide adenine dinucleotide - reduced + trans-Tetradec-2-enoyl-CoA -> Nicotinamide adenine dinucleotide + Tetradecanoyl-CoA (n-C14:0CoA) | cytoplasm | 1.3.8.7, 1.3.8.8 | HJ95_RS08055 or HJ95_RS13860 or HJ95_RS22740 or HJ95_RS07590 or HJ95_RS10970 or HJ95_RS03475 | -
HACD7: 3-hydroxyacyl-CoA dehydrogenase (3-oxohexadecanoyl-CoA) | 3-oxopalmitoyl-CoA(4-) + proton + Nicotinamide adenine dinucleotide - reduced <-> (S)-3-Hydroxyhexadecanoyl-CoA + Nicotinamide adenine dinucleotide | cytoplasm | 1.1.1.35 | (HJ95_RS21925 or HJ95_RS21935 or HJ95_RS04685 or HJ95_RS21480) and HJ95_RS21480 | -
ECOAH7: 3-hydroxyacyl-CoA dehydratase (3-hydroxyhexadecanoyl-CoA) | (S)-3-Hydroxyhexadecanoyl-CoA <-> Water + trans-Hexadec-2-enoyl-CoA | cytoplasm | 4.2.1.17 | HJ95_RS05880 or HJ95_RS20850 or HJ95_RS02265 or HJ95_RS08565 or HJ95_RS03035 or HJ95_RS13520 or HJ95_RS04340 or HJ95_RS21230 or HJ95_RS21220 or HJ95_RS20955 or HJ95_RS18315 or HJ95_RS21550 or HJ95_RS24395 or HJ95_RS12035 or HJ95_RS21560 or HJ95_RS09085 or HJ95_RS05870 or HJ95_RS09845 or HJ95_RS15470 or HJ95_RS02355 or HJ95_RS08725 | -
ACOAD7i: acyl-CoA dehydrogenase (hexadecanoyl-CoA), irreversible | proton + trans-Hexadec-2-enoyl-CoA + Nicotinamide adenine dinucleotide - reduced -> Nicotinamide adenine dinucleotide + Palmitoyl-CoA (n-C16:0CoA) | cytoplasm | 1.3.8.7, 1.3.8.8 | HJ95_RS03475 or HJ95_RS10970 or HJ95_RS07590 or HJ95_RS13860 or HJ95_RS22740 or HJ95_RS08055 | -
HADPCOADH3: 3-hydroxyadipyl-CoA dehydrogenase (NADH) | (3S)-3-Hydroxyadipyl-CoA + Nicotinamide adenine dinucleotide -> proton + Nicotinamide adenine dinucleotide - reduced + 3-Oxoadipyl-CoA | cytoplasm | 1.1.1.35 | (HJ95_RS04685 or HJ95_RS21480 or HJ95_RS21935 or HJ95_RS21925) and HJ95_RS21480 | -
KAS14: beta-ketoacyl-ACP synthase | Acetyl-ACP + proton + Malonyl-[acyl-carrier protein] -> acyl carrier protein + Acetoacetyl-ACP + Carbon dioxide | cytoplasm | 2.3.1.41 | (HJ95_RS20065 or HJ95_RS07610 or HJ95_RS14990) and (HJ95_RS02170 or HJ95_RS15605 or HJ95_RS16365 or HJ95_RS15595) | -
3OAR40: 3-oxoacyl-[acyl-carrier-protein] reductase (n-C4:0) | Acetoacetyl-ACP + proton + Nicotinamide adenine dinucleotide phosphate - reduced <-> (3R)-3-Hydroxyacyl-[acyl-carrier protein] + Nicotinamide adenine dinucleotide phosphate | cytoplasm | 1.1.1.100 | HJ95_RS19665 or HJ95_RS19250 or HJ95_RS18760 or HJ95_RS02980 or HJ95_RS08345 or HJ95_RS01820 or HJ95_RS00040 or HJ95_RS20990 or HJ95_RS15585 or HJ95_RS05945 or HJ95_RS05030 or HJ95_RS12105 | -